Energy Production and Conversion in an organism or community that the file does not name
Subsystem of SRR9205781.asm1 (Gibbons-Lab/2021_microbiome_course_data), a genome-scale metabolic model of an organism or community that the file does not name. It holds 8 reactions and 7 genes.
The model file names no subsystems; reactions are grouped by the subsystem or pathway that their identifiers have in BiGG, VMH, KEGG or MetaCyc, so a group may be only a fragment of its pathway.

1. Acetolactate synthase (ACLS_a), EC 2.2.1.6
   H+ + Pyruvate + Thiamine diphosphate => CO2 + Hydroxy ethyl Thiamin diphosphate  (cytosol)
   Genes: k141_23_30

2. FADH2 dehydrogenase (menaquinone 7 as acceptor) (FADH2D)
   FADH2 + Menaquinone 7 => FAD + Menaquinol 7  (cytosol)
   Genes: k141_27_26

3. Isocitrate:NADP+ oxidoreductase (decarboxylating) (ICITRED)
   Isocitrate + NADP+ <=> H+ + NADPH + Oxalosuccinate  (cytosol)
   Genes: k141_95_35

4. Oxalosuccinate carboxy-lyase (2-oxoglutarate-forming) (OSUCCL)
   H+ + Oxalosuccinate => 2-Oxoglutarate + CO2  (cytosol)
   Genes: k141_95_35

5. Phosphofructokinase (s7p) (PFK_4)
   ATP + Sedoheptulose 7-phosphate => ADP + Sedoheptulose 1,7-bisphosphate + H+  (cytosol)
   Genes: k141_95_43

6. Pyruvate:menaquinone oxidoreductase (POX3)
   H2O + Menaquinone 7 + Pyruvate => Acetate + CO2 + Menaquinol 7  (cytosol)
   Genes: k141_30_42

7. Acetyl-CoA synthetase (ACS_1)
   Acetate + ATP + CoA => Acetyl-CoA + AMP + Diphosphate  (cytosol)
   Genes: k141_40_30

8. Succinate dehydrogenase dehydrogenase (menaquinone 8 as acceptor) (SUCD2)
   FAD + 2 H+ + Menaquinone 7 + Succinate => FADH2 + Fumarate + Menaquinol 7  (cytosol)
   Genes: k141_99_95